One subsystem of Lactobacillus paracasei strain FAM18149 (Tjmoutinho/Lactobacillus), a genome-scale metabolic model of Lacticaseibacillus paracasei: 3 reactions and 3 genes.
The model file names no subsystems; reactions are grouped by the subsystem or pathway that their identifiers have in BiGG, VMH, KEGG or MetaCyc, so a group may be only a fragment of its pathway.

- L-Glutamate <-> D-Glutamate in the cytosol. glutamate racemase (EC 5.1.1.3), encoded by 1597_._136_._peg_._386 or 1597_._136_._peg_._2596.
- ATP + D-Glutamate + UDP-N-acetylmuramoyl-L-alanine -> ADP + Phosphate + H+ + UDP-N-acetylmuramoyl-L-alanyl-D-glutamate in the cytosol. UDP-N-acetylmuramoyl-L-alanine:D-glutamate ligase(ADP-forming) (EC 6.3.2.9), encoded by 1597_._136_._peg_._945.
- ATP + L-Alanine + UDP-MurNAc -> ADP + Phosphate + H+ + UDP-N-acetylmuramoyl-L-alanine in the cytosol. UDP-N-acetylmuramate:L-alanine ligase (ADP-forming) (EC 6.3.2.8), no gene assigned.

Genes: 1597_._136_._peg_._945, 1597_._136_._peg_._386, 1597_._136_._peg_._2596

Subsystem: D-Glutamine and D-glutamate metabolism